Thiamine metabolism in Bacteroides fragilis (strain ATCC 25285 / NCTC 9343)
Subsystem of Path2Models BMID000000141444, a genome-scale metabolic model of Bacteroides fragilis (strain ATCC 25285 / NCTC 9343). It holds 8 reactions and 7 genes.
The model assigns no subsystems; reactions are grouped by the KEGG pathway of their KEGG reaction, so a group may be only a fragment of its pathway. Arrows are two-way because the pipeline did not curate directions.

- L-cysteine zwitterion + [Enzyme]-cysteine <=> L-alanine zwitterion + [Enzyme]-S-sulfanylcysteine in the intracellular. L-cysteine:[ThiI] sulfurtransferase (EC 2.8.1.7), encoded by BF0225.
- 2-Methyl-4-amino-5-hydroxymethylpyrimidine diphosphate + ADP <=> ATP + 4-amino-2-methyl-5-phosphonatomethylpyrimidine(2-) in the intracellular. ATP:4-amino-2-methyl-5-phosphomethylpyrimidine phosphotransferase (EC 2.7.4.7), encoded by BF2353.
- H(+) + ADP + 4-amino-2-methyl-5-phosphonatomethylpyrimidine(2-) <=> ATP + 4-amino-5-hydroxymethyl-2-methylpyrimidine in the intracellular. ATP:4-amino-5-hydroxymethyl-2-methylpyrimidine 5-phosphotransferase (EC 2.7.1.49), encoded by BF2353.
- 4-amino-5-hydroxymethyl-2-methylpyrimidine <=> 5-amino-1-(5-phosphonato-D-ribosyl)imidazol-3-ium in the intracellular. R03472, encoded by BF2560.
- H(+) + 2-Methyl-4-amino-5-hydroxymethylpyrimidine diphosphate + 4-methyl-5-(2-phosphonatooxyethyl)thiazole(2-) <=> diphosphate(3-) + thiamine(1+) monophosphate(2-) in the intracellular. 2-methyl-4-amino-5-hydroxymethylpyrimidine-diphosphate:4-methyl-5-(2-phosphoethyl)-thiazole 2-methyl-4-aminopyridine-5-methenyltransferase (EC 2.5.1.3), encoded by BF2558.
- ATP + thiamine(1+) monophosphate(2-) <=> ADP + Thiamine diphosphate in the intracellular. ATP:thiamin-phosphate phosphotransferase (EC 2.7.4.16), encoded by BF3275.
- H2O + Thiamine diphosphate <=> H(+) + thiamine(1+) monophosphate(2-) + phosphate in the intracellular. Thiamin diphosphate phosphohydrolase (EC 3.6.1.15), encoded by BF3275.
- H(+) + pyruvate + D-glyceraldehyde 3-phosphate <=> CO(2) + 1-deoxy-D-xylulose 5-phosphate(2-) in the intracellular. 1-Deoxy-D-xylulose-5-phosphate pyruvate-lyase (carboxylating) (EC 2.2.1.7), encoded by BF0796 or BF4114.

Genes: BF3275, BF0225, BF2560, BF2353, BF2558, BF0796, BF4114